A KEGG organism pathway
Organism: Shewanella sp. Pdp11 (Prokaryotes > Bacteria > other Gammaproteobacteria > Shewanella)
The steps and any description are KEGG's general ones. This genome's genes are matched to them by orthology.
Only part of this genome's gene assignments is listed here.

Reactions:
- N-Acetyl-L-glutamate => N-Acetyl-L-glutamate 5-phosphate. ATP + N-Acetyl-L-glutamate <=> ADP + N-Acetyl-L-glutamate 5-phosphate (R02649, EC 2.7.2.8). Catalysed by acetylglutamate kinase: AYJ58_04035.
- Ammonia => L-Glutamine. ATP + L-Glutamate + Ammonia <=> ADP + Orthophosphate + L-Glutamine (R00253, EC 6.3.1.2). Catalysed by glutamine synthetase: AYJ58_12725.
- L-Glutamine => Carbamoyl phosphate. 2 ATP + L-Glutamine + HCO3- + H2O <=> 2 ADP + Orthophosphate + L-Glutamate + Carbamoyl phosphate (R00575, EC 6.3.5.5). Catalysed by carbamoyl-phosphate synthase large subunit: carB (AYJ58_19410).
- L-Glutamine => Ammonia. L-Glutamine + H2O <=> L-Glutamate + Ammonia (R00256, EC 6.3.5.5). Catalysed by carbamoyl-phosphate synthase large subunit: carB.

The pathway described above: Arginine biosynthesis - Shewanella sp. Pdp11
KEGG pathway shep00220
Class: Metabolism > Amino acid metabolism
